Bradyrhizobium japonicum (jmcamza/biotech-strains-gems): Cofactor and Prosthetic Group Biosynthesis
Organism: Bradyrhizobium japonicum
136 reactions and 131 genes.
The model file names no subsystems; reactions are grouped by the subsystem or pathway that their identifiers have in BiGG, VMH, KEGG or MetaCyc, so a group may be only a fragment of its pathway.

reaction | equation | compartment | EC | gene rule | PMID
4-aminobenzoate synthase | 4-amino-4-deoxychorismate => 4-Aminobenzoate + H+ + Pyruvate | cytosol | 4.1.3.38 | WP_014495800.1 | -
Dihydropteroate synthase | 4-Aminobenzoate + 6-hydroxymethyl-dihydropterin pyrophosphate => Dihydropteroate + Diphosphate | cytosol | 2.5.1.15 | WP_014496762.1 | -
Dihydrofolate synthase | ATP + Dihydropteroate + L-Glutamate => ADP + 7,8-Dihydrofolate + H+ + Phosphate | cytosol | 6.3.2.17 | WP_014490926.1 or WP_014496762.1 | -
Dihydrofolate reductase | 7,8-Dihydrofolate + H+ + NADPH <=> NADP+ + 5,6,7,8-Tetrahydrofolate | cytosol | 1.5.1.3 | WP_014493055.1 | -
1-deoxy-D-xylulose 5-phosphate synthase | Glyceraldehyde 3-phosphate + H+ + Pyruvate => CO2 + 1-deoxy-D-xylulose 5-phosphate | cytosol | 2.2.1.7 | - | -
1-deoxy-D-xylulose reductoisomerase | 1-deoxy-D-xylulose 5-phosphate + H+ + NADPH => 2-C-methyl-D-erythritol 4-phosphate + NADP+ | cytosol | 1.1.1.267 | WP_014494940.1 | -
2-C-methyl-D-erythritol 4-phosphate cytidylyltransferase | 2-C-methyl-D-erythritol 4-phosphate + CTP + H+ => 4-(cytidine 5'-diphospho)-2-C-methyl-D-erythritol + Diphosphate | cytosol | 2.7.7.60 | - | -
4-(cytidine 5'-diphospho)-2-C-methyl-D-erythritol kinase | 4-(cytidine 5'-diphospho)-2-C-methyl-D-erythritol + ATP => 2-phospho-4-(cytidine 5'-diphospho)-2-C-methyl-D-erythritol + ADP + H+ | cytosol | 2.7.1.148 | WP_014497346.1 | -
2-C-methyl-D-erythritol 2,4-cyclodiphosphate synthase | 2-phospho-4-(cytidine 5'-diphospho)-2-C-methyl-D-erythritol => 2-C-methyl-D-erythritol 2,4-cyclodiphosphate + CMP | cytosol | 4.6.1.12 | WP_014495338.1 | -
2C-methyl-D-erythritol 2,4 cyclodiphosphate dehydratase | 2-C-methyl-D-erythritol 2,4-cyclodiphosphate + NADH => 1-hydroxy-2-methyl-2-(E)-butenyl 4-diphosphate + H2O + NAD+ | cytosol | - | ispG or WP_014496830.1 | -
1-hydroxy-2-methyl-2-(E)-butenyl 4-diphosphate reductase (dmpp) | H+ + 1-hydroxy-2-methyl-2-(E)-butenyl 4-diphosphate + NADH => Dimethylallyl diphosphate + H2O + NAD+ | cytosol | 1.17.1.2 | rpsA or WP_014496815.1 | -
Dimethylallyltranstransferase | Dimethylallyl diphosphate + Isopentenyl diphosphate => Geranyl diphosphate + Diphosphate | cytosol | 2.5.1.1 | WP_014491139.1 or QIH94_RS33270 or WP_028170303.1 | -
Geranyltranstransferase | Geranyl diphosphate + Isopentenyl diphosphate => Farnesyl diphosphate + Diphosphate | cytosol | 2.5.1.10 | WP_014491139.1 or hpnD or QIH94_RS33270 or WP_028170303.1 | -
Octaprenyl pyrophosphate synthase | Farnesyl diphosphate + 5 Isopentenyl diphosphate => All-trans-Octaprenyl diphosphate + 5 Diphosphate | cytosol | 2.5.1.90 | QIH94_RS33270 | -
1,4-dihydroxy-2-naphthoate octaprenyltransferase | 1,4-Dihydroxy-2-naphthoate + All-trans-Octaprenyl diphosphate => 2-Demethylmenaquinone 8 + CO2 + H+ + Diphosphate | cytosol | - | - | -
S-adenosylmethione:2-demethylmenaquinone methyltransferase | 2-Demethylmenaquinone 8 + S-Adenosyl-L-methionine => S-Adenosyl-L-homocysteine + H+ + Menaquinone 8 | cytosol | - | WP_014490347.1 or WP_014490941.1 | -
L-aspartate oxidase | L-Aspartate + Menaquinone 8 => H+ + Iminoaspartate + Menaquinol 8 | cytosol | - | WP_014497325.1 | -
Quinolinate synthase | Dihydroxyacetone phosphate + Iminoaspartate => 2 H2O + Phosphate + Quinolinate | cytosol | 2.5.1.72 | WP_014497324.1 | -
Nicotinate-nucleotide diphosphorylase (carboxylating) | 2 H+ + 5-Phospho-alpha-D-ribose 1-diphosphate + Quinolinate => CO2 + Nicotinate D-ribonucleotide + Diphosphate | cytosol | 2.4.2.19 | WP_014497326.1 | -
Hydroxybenzoate octaprenyltransferase | 4-Hydroxybenzoate + All-trans-Octaprenyl diphosphate => 3-Octaprenyl-4-hydroxybenzoate + Diphosphate | cytosol | 2.5.1.39 | WP_014491928.1 | -
Octaprenyl-hydroxybenzoate decarboxylase | 3-Octaprenyl-4-hydroxybenzoate + H+ => 2-Octaprenylphenol + CO2 | cytosol | 4.1.1.98 | WP_014496259.1 or WP_039228313.1 or (WP_014496259.1 and WP_039228313.1) | -
2-Octaprenylphenol hydroxylase | 2-Octaprenylphenol + 0.5 O2 => 2-Octaprenyl-6-hydroxyphenol | cytosol | - | WP_014490940.1 | -
Undecaprenyl diphosphate synthase | Farnesyl diphosphate + 8 Isopentenyl diphosphate => 8 Diphosphate + Undecaprenyl diphosphate | cytosol | 2.5.1, 2.5.1.31, 2.5.1. | WP_014491037.1 or QIH94_RS20505 | -
1-hydroxy-2-methyl-2-(E)-butenyl 4-diphosphate reductase (ipdp) | H+ + 1-hydroxy-2-methyl-2-(E)-butenyl 4-diphosphate + NADH => H2O + Isopentenyl diphosphate + NAD+ | cytosol | 1.17.1.2 | rpsA or WP_014496815.1 | -
Pyridoxine 5'-phosphate synthase | 1-deoxy-D-xylulose 5-phosphate + NAD+ + O-Phospho-4-hydroxy-L-threonine => CO2 + H+ + 2 H2O + NADH + Pyridoxine 5'-phosphate + Phosphate | cytosol | - | WP_014492746.1 | -
Pyridoxine 5'-phosphate oxidase | O2 + Pyridoxine 5'-phosphate => Hydrogen peroxide + Pyridoxal 5'-phosphate | cytosol | 1.4.3.5 | WP_014497226.1 | -
D-alanine transaminase | D-Alanine + Pyridoxal 5'-phosphate => Pyridoxamine 5'-phosphate + Pyruvate | cytosol | - | glyA | -
Hypothetical enyme | H2O + Pyridoxamine 5'-phosphate => Phosphate + Pyridoxamine | cytosol | 3.1.3.74 | - | -
Pyridoxamine kinase | ATP + Pyridoxamine => ADP + H+ + Pyridoxamine 5'-phosphate | cytosol | 2.7.1.35 | WP_014495636.1 | -
Pyridoxamine 5'-phosphate oxidase | H2O + O2 + Pyridoxamine 5'-phosphate => Hydrogen peroxide + Ammonium + Pyridoxal 5'-phosphate | cytosol | 1.4.3.5 | WP_014497226.1 | -
Alanine transaminase | L-Alanine + Pyridoxal 5'-phosphate => Pyridoxamine 5'-phosphate + Pyruvate | cytosol | - | glyA | -
Pyridoxal 5-phosphate phosphatase | H2O + Pyridoxal 5'-phosphate => Phosphate + Pyridoxal | cytosol | 3.1.3.74 | WP_014492791.1 | -
Pyridoxal kinase | ATP + Pyridoxal => ADP + H+ + Pyridoxal 5'-phosphate | cytosol | 2.7.1.35 | WP_014495636.1 | -
Pyridoxine 5-phosphate phosphatase | H2O + Pyridoxine 5'-phosphate => Phosphate + Pyridoxine | cytosol | 3.1.3.74 | WP_014492791.1 | -
Pyridoxine kinase | ATP + Pyridoxine => ADP + H+ + Pyridoxine 5'-phosphate | cytosol | 2.7.1.35 | WP_014495636.1 | -
Thiazole phosphate synthesis | ATP + L-Cysteine + 1-deoxy-D-xylulose 5-phosphate + L-Tyrosine => 4-Methyl-5-(2-phosphoethyl)-thiazole + L-Alanine + AMP + CO2 + H+ + H2O + Diphosphate + 4-Hydroxy-benzyl alcohol | cytosol | - | WP_014492902.1 or WP_014494777.1 | -
Thiamine-phosphate diphosphorylase | 2-Methyl-4-amino-5-hydroxymethylpyrimidine diphosphate + 4-Methyl-5-(2-phosphoethyl)-thiazole + H+ => Diphosphate + Thiamin monophosphate | cytosol | 2.5.1.3 | WP_014492901.1 | -
Thiamine-phosphate kinase | ATP + Thiamin monophosphate => ADP + Thiamine diphosphate | cytosol | 2.7.4.16 | WP_014493133.1 or WP_014494777.1 | -
S-adenosylmethione:2-demthylmenaquinole methyltransferase (menaquinone 8) | 2-Demethylmenaquinol 8 + S-Adenosyl-L-methionine => S-Adenosyl-L-homocysteine + H+ + Menaquinol 8 | cytosol | 2.1.1.163 | WP_014490941.1 or WP_014493350.1 or WP_014495604.1 | -
4-amino-2-methyl-5-phosphomethylpyrimidine synthetase | 5-amino-1-(5-phospho-D-ribosyl)imidazole + H2O => 4-Amino-2-methyl-5-phosphomethylpyrimidine + 2 Formate + 4 H+ | cytosol | - | WP_014492900.1 | -
Phosphomethylpyrimidine kinase | 4-Amino-2-methyl-5-phosphomethylpyrimidine + ATP => 2-Methyl-4-amino-5-hydroxymethylpyrimidine diphosphate + ADP | cytosol | 2.7.4.7 | WP_028170563.1 | -
2-Methyl-4-amino-5-hydroxymethylpyrimidine diphosphatase | 2-Methyl-4-amino-5-hydroxymethylpyrimidine diphosphate + H2O => 4-Amino-2-methyl-5-phosphomethylpyrimidine + H+ + Phosphate | cytosol | - | WP_014492791.1 | -
4-amino-2-methyl-5-phosphomethylpyrimidine synthetase | 5-amino-1-(5-phospho-D-ribosyl)imidazole + H2O + NAD+ => 4-Amino-2-methyl-5-phosphomethylpyrimidine + 2 Formate + 3 H+ + NADH | cytosol | - | WP_014492900.1 | -
Aspartate 1-decarboxylase | L-Aspartate + H+ => Beta-Alanine + CO2 | cytosol | 4.1.1.15 | WP_014493987.1 or WP_028144145.1 | -
Pantothenate synthase | Beta-Alanine + ATP + (R)-Pantoate => AMP + H+ + (R)-Pantothenate + Diphosphate | cytosol | 6.3.2.1 | WP_028160175.1 or WP_028169897.1 | -
Pantothenate kinase | ATP + (R)-Pantothenate => D-4'-Phosphopantothenate + ADP + H+ | cytosol | 2.7.1.33 | WP_014490814.1 | -
L-aspartate oxidase | L-Aspartate + Ubiquinone-8 => H+ + Iminoaspartate + Ubiquinol-8 | cytosol | - | WP_014497325.1 | -
L-aspartate oxidase | L-Aspartate + Fumarate => H+ + Iminoaspartate + Succinate | cytosol | 1.5.99 | WP_014497325.1 | -
L-aspartate oxidase | L-Aspartate + O2 => H+ + Hydrogen peroxide + Iminoaspartate | cytosol | 1.4.3.16 | WP_014497325.1 | -
Biotin synthase (ala-L producing) | L-Cysteine + Dethiobiotin => L-Alanine + Biotin + 2 H+ | cytosol | - | WP_014496661.1 | -
Biotin synthase | Dethiobiotin + 2 Sulfur <=> Biotin + Hydrogen sulfide | cytosol | 2.8.1.6 | - | -
Biotin synthase | S-Adenosyl-L-methionine + Dethiobiotin + Sulfur => Biotin + 5'-Deoxyadenosine + H+ + L-Methionine | cytosol | 2.8.1.6 | bioB or WP_014496661.1 | -
5'-deoxyadenosine nuclosidase | 5'-Deoxyadenosine + H2O => 5'-deoxyribose + Adenine | cytosol | - | - | -
Cyclic pyranopterin monophosphate synthase | GTP + H2O => Cyclic pyranopterin monophosphate + Diphosphate | cytosol | 4.1.99.18 | - | -
Molybdopterin synthase | Cyclic pyranopterin monophosphate + Cu2+ + 2 MoaD Protein with thiocarboxylate => 5 H+ + 2 MoaD Protein with carboxylate + Molybdopterin | cytosol | - | WP_014491972.1 and WP_014491973.1 | -
Molybdopterin synthase sulfurylase | ATP + H+ + MoaD Protein with carboxylate => MoaD Protein with bound AMP + Diphosphate | cytosol | - | - | -
MoaD sulfuration (nadh, assumed) | IscS with bound sulfur + MoaD Protein with bound AMP + NADH => AMP + IscS sulfur acceptor protein + MoaD Protein with thiocarboxylate + NAD+ | cytosol | - | - | -
ISC Cysteine desulfuration | L-Cysteine + IscS sulfur acceptor protein => L-Alanine + IscS with bound sulfur | cytosol | - | nifS or WP_014495554.1 | -
Molybdopterin adenylyltransferase | ATP + H+ + Molybdopterin => Adenylated molybdopterin + Diphosphate | cytosol | 2.7.7.75 | WP_014497360.1 | -
Bis-molybdenum cofactor synthase | Molybdenum cofactor + Adenylated molybdopterin => AMP + Bis-molybdenum cofactor + Cu2+ | cytosol | - | WP_014494970.1 or WP_014497570.1 or WP_014497575.1 | -
Bis-molybdopterin guanine dinucleotide synthase (single GDP) | Bis-molybdenum cofactor + GTP + H+ => Bis-molybdopterin mono-guanine dinucleotide + Diphosphate | cytosol | - | WP_014497572.1 or WP_039229642.1 or (mobB and WP_039229642.1) | -
Bis-molybdopterin guanine dinucleotide synthase | Bis-molybdopterin mono-guanine dinucleotide + GTP + H+ => Bis-molybdopterin guanine dinucleotide + Diphosphate | cytosol | - | WP_014497572.1 or WP_039229642.1 or (mobB and WP_039229642.1) | -
Molybdenum cofactor synthase | 2 H+ + Molybdate + Adenylated molybdopterin => AMP + Cu2+ + H2O + Molybdenum cofactor | cytosol | - | WP_014494970.1 or WP_014497570.1 or WP_014497575.1 | -
3,4-Dihydroxy-2-butanone-4-phosphate synthase | D-Ribulose 5-phosphate => 3,4-dihydroxy-2-butanone 4-phosphate + Formate + H+ | cytosol | 4.1.99.12 | WP_014492301.1 or ribB | -
Riboflavin synthase | 4-(1-D-Ribitylamino)-5-aminouracil + 3,4-dihydroxy-2-butanone 4-phosphate => 6,7-Dimethyl-8-(1-D-ribityl)lumazine + 2 H2O + Phosphate | cytosol | 2.5.1.78 | QIH94_RS05615 and WP_014494774.1 | -
Riboflavin synthase | 2 6,7-Dimethyl-8-(1-D-ribityl)lumazine => 4-(1-D-Ribitylamino)-5-aminouracil + Riboflavin | cytosol | 2.5.1.9 | QIH94_RS05615 or WP_014494774.1 or WP_014494775.1 or (QIH94_RS05615 and WP_014494774.1) | -
Flavin reductase (NAD) | H+ + NADH + Riboflavin => NAD+ + Reduced riboflavin | cytosol | 1.5.1.41 | - | -
Riboflavin kinase | ATP + Riboflavin => ADP + FMN + H+ | cytosol | 2.7.1.26 | WP_014491964.1 or WP_039227618.1 | -
FMN adenylyltransferase | ATP + FMN + H+ => FAD + Diphosphate | cytosol | 2.7.7.2 | WP_014491964.1 | -
FMN reductase | FMN + H+ + NADH => Reduced FMN + NAD+ | cytosol | 1.5.1.42 | WP_014497437.1 or WP_028169817.1 | -
FMN reductase | FMN + H+ + NADPH => Reduced FMN + NADP+ | cytosol | 1.5.1.39 | WP_028169817.1 | -
1-Deoxy-D-xylulose kinase | ATP + 1-deoxy-D-xylulose => ADP + 1-deoxy-D-xylulose 5-phosphate + H+ | cytosol | 2.7.1 | WP_014496493.1 | -
Erythrose 4-phosphate dehydrogenase | D-Erythrose 4-phosphate + H2O + NAD+ <=> 4-Phospho-D-erythronate + 2 H+ + NADH | cytosol | 1.2.1.72 | gap | -
Erythronate 4-phosphate (4per) dehydrogenase | 4-Phospho-D-erythronate + NAD+ <=> H+ + NADH + 2-Oxo-3-hydroxy-4-phosphobutanoate | cytosol | 1.1.1.290 | WP_014492867.1 | -
O-Phospho-4-hydroxy-L-threonine:2-oxoglutarate aminotransferase | L-Glutamate + 2-Oxo-3-hydroxy-4-phosphobutanoate <=> 2-Oxoglutarate + O-Phospho-4-hydroxy-L-threonine | cytosol | 2.6.1.52 | - | -
4-Hydroxy-L-threonine synthase | H2O + O-Phospho-4-hydroxy-L-threonine => 4-Hydroxy-L-threonine + Phosphate | cytosol | 4.2.3.1 | thrC | -
4-Hydroxy-L-threonine kinase | 4-Hydroxy-L-threonine + ATP => ADP + H+ + O-Phospho-4-hydroxy-L-threonine | cytosol | 2.7.1 | - | -
GDP diphosphokinase | ATP + GDP => AMP + H+ + Guanosine 3',5'-bis(diphosphate) | cytosol | 2.7.6.5 | QIH94_RS18780 | -
Guanosine-3',5'-bis(diphosphate) 3'-diphosphatase | H2O + Guanosine 3',5'-bis(diphosphate) => GDP + Diphosphate | cytosol | 3.1.7.2 | WP_014495329.1 or QIH94_RS18780 | -
Gamma-glutamylcysteine synthetase | ATP + L-Cysteine + L-Glutamate => ADP + Gamma-L-Glutamyl-L-cysteine + H+ + Phosphate | cytosol | 6.3.2.2 | - | -
Glutathione synthetase | ATP + Gamma-L-Glutamyl-L-cysteine + Glycine => ADP + Reduced glutathione + H+ + Phosphate | cytosol | 6.3.2.3 | WP_014490824.1 | -
Formaldehyde glutathione ligase (spontaneous) | Formaldehyde + Reduced glutathione <=> Hydroxymethylglutathione | cytosol | 4.4.1.22 | none (spontaneous) | -
Formaldehyde dehydrogenase | Hydroxymethylglutathione + NAD+ <=> S-Formylglutathione + H+ + NADH | cytosol | 1.1.1, 1.1.1.284 | QIH94_RS12680 | -
S-Formylglutathione hydralase | S-Formylglutathione + H2O => Formate + Reduced glutathione + H+ | cytosol | 3.1.2.12 | WP_014493645.1 | -
Glutathione oxidoreductase | Oxidized glutathione + H+ + NADPH <=> 2 Reduced glutathione + NADP+ | cytosol | 1.8.1.7 | WP_014496189.1 | -
Glutathione hydralase (periplasmic) | Reduced glutathione + H2O => Cys-Gly + L-Glutamate | periplasm | 3.4.19, 3.4.19.13 | WP_014497661.1 or WP_039227594.1 | -
GTP cyclohydrolase I | GTP + H2O => 2-Amino-4-hydroxy-6-(erythro-1,2,3-trihydroxypropyl)dihydropteridine triphosphate + Formate + H+ | cytosol | 3.5.4.16 | WP_014494349.1 or WP_043900242.1 | -
Dihydroneopterin triphosphate pyrophosphatase | 2-Amino-4-hydroxy-6-(erythro-1,2,3-trihydroxypropyl)dihydropteridine triphosphate + H2O => Dihydroneopterin monophosphate + H+ + Diphosphate | cytosol | 3.6.1.67 | WP_014490419.1 or WP_014490458.1 or WP_014490599.1 or WP_039228412.1 | -
Dihydroneopterin monophosphate dephosphorylase | Dihydroneopterin monophosphate + H2O => Dihydroneopterin + Phosphate | cytosol | 3.6.1.- | WP_014490458.1 or WP_014490599.1 or WP_039228412.1 | -
Dihydroneopterin aldolase reversible | Dihydroneopterin <=> 6-hydroxymethyl dihydropterin + Glycolaldehyde | cytosol | 4.1.2.25 | folB | -
6-hydroxymethyl-dihydropterin pyrophosphokinase | 6-hydroxymethyl dihydropterin + ATP => 6-hydroxymethyl-dihydropterin pyrophosphate + AMP + H+ | cytosol | 2.7.6.3 | WP_014496763.1 | -
GTP cyclohydrolase II (25drapp) | GTP + 3 H2O => 2,5-Diamino-6-(ribosylamino)-4-(3H)-pyrimidinone 5'-phosphate + Formate + 2 H+ + Diphosphate | cytosol | 3.5.4.25 | WP_014492301.1 or ribB | -
Diaminohydroxyphosphoribosylaminopryrimidine deaminase (25drapp) | 2,5-Diamino-6-(ribosylamino)-4-(3H)-pyrimidinone 5'-phosphate + H+ + H2O => 5-Amino-6-(5'-phosphoribosylamino)uracil + Ammonium | cytosol | 3.5.4.26 | WP_014494773.1 | -
5-amino-6-(5-phosphoribosylamino)uracil reductase | 5-Amino-6-(5'-phosphoribosylamino)uracil + H+ + NADPH => 5-Amino-6-(5'-phosphoribitylamino)uracil + NADP+ | cytosol | 1.1.1.193 | WP_014494773.1 | -
Pyrimidine phosphatase | 5-Amino-6-(5'-phosphoribitylamino)uracil + H2O => 4-(1-D-Ribitylamino)-5-aminouracil + Phosphate | cytosol | 3.1.3.- | - | -
GTP diphosphokinase | ATP + GTP => AMP + Guanosine 3'-diphosphate 5'-triphosphate + H+ | cytosol | 2.7.6.5 | WP_014498212.1 or QIH94_RS18780 | -
Guanosine 3'-diphosphate 5'-triphosphate 3'-diphosphatase | Guanosine 3'-diphosphate 5'-triphosphate + H2O => GTP + Diphosphate | cytosol | 3.1.7.2 | WP_014495329.1 or QIH94_RS18780 | -
Guanosine-5'-triphosphate,3'-diphosphate diphosphatase | Guanosine 3'-diphosphate 5'-triphosphate + H2O => H+ + Phosphate + Guanosine 3',5'-bis(diphosphate) | cytosol | 3.6.1.40 | WP_014495765.1 | -
Hydroxymethylpyrimidine kinase (ATP) | 4-Amino-5-hydroxymethyl-2-methylpyrimidine + ATP => 4-Amino-2-methyl-5-phosphomethylpyrimidine + ADP + H+ | cytosol | 2.7.1.49 | WP_014495636.1 or WP_028170563.1 | -
Lipoyl(octanoyl) transferase | H+ + Octanoyl-ACP (n-C8:0ACP) => Acyl carrier protein + Octanoate (protein bound) | cytosol | - | WP_028169900.1 | -
Lipoate synthase | [4Fe-4S] iron-sulfur cluster + 2 S-Adenosyl-L-methionine + H+ + NAD+ + Octanoate (protein bound) => [2Fe-2S] iron-sulfur cluster + 2 5'-Deoxyadenosine + 2 Fe2+ + Lipoate (protein bound) + 2 L-Methionine + NADH | cytosol | - | lipA | -
Biotin synthase | [2Fe-2S] iron-sulfur cluster + S-Adenosyl-L-methionine + Dethiobiotin => [2Fe-1S] desulfurated iron-sulfur cluster + Biotin + 5'-Deoxyadenosine + H+ + L-Methionine | cytosol | - | WP_014496661.1 | -
SUF [2Fe-2S] regeneration | [2Fe-1S] desulfurated iron-sulfur cluster + ATP + H2O + SufBCD scaffold complex + SufSE with bound sulfur => ADP + 5 H+ + Phosphate + SufBCD with bound [2Fe-2S] cluster + SufSE sulfur acceptor complex | cytosol | - | (WP_014495074.1 and WP_014495551.1 and sufB and WP_014496752.1 and WP_028169545.1) or (WP_014495550.1 and WP_014495551.1 and sufB and WP_014496752.1 and WP_028169545.1) | -
SUF [2Fe-2S] Synthesis II | ATP + FADH2 + 2 Fe2+ + H2O + SufBCD with bound [2Fe-2S] cluster + 2 SufSE with bound sulfur => ADP + FAD + 7 H+ + Phosphate + SufBCD with two bound [2Fe-2S] clusters + 2 SufSE sulfur acceptor complex | cytosol | - | - | -
SUF [4Fe-4S] Reduction | FADH2 + 2 H+ + SufBCD with two bound [2Fe-2S] clusters => FAD + SufBCD with bound [4Fe-4S] cluster | cytosol | - | WP_014495551.1 and sufB and WP_028169545.1 | -
SUF [4Fe-4S] Transfer | 4 H+ + SufBCD with bound [4Fe-4S] cluster => [4Fe-4S] iron-sulfur cluster + SufBCD scaffold complex | cytosol | - | - | -
SUF Cysteine desulfuration | L-Cysteine + SufSE sulfur acceptor complex => L-Alanine + SufSE with bound sulfur | cytosol | - | (WP_014495074.1 and WP_014496752.1) or (WP_014495550.1 and WP_014496752.1) | -
Ferrochelatase | Fe2+ + Protoporphyrin => 2 H+ + Protoheme | cytosol | 4.99.1.1 | WP_014491785.1 | -
Sirohydrochlorin ferrochelatase | Fe2+ + Sirohydrochlorin => 3 H+ + Siroheme | cytosol | 4.99.1.4 | WP_014496536.1 or WP_014498191.1 | -
3-methyl-2-oxobutanoate hydroxymethyltransferase | 3-Methyl-2-oxobutanoate + H2O + 5,10-Methylenetetrahydrofolate => 2-Dehydropantoate + 5,6,7,8-Tetrahydrofolate | cytosol | 2.1.2.11 | WP_014495660.1 or panB | -
2-dehydropantoate 2-reductase | 2-Dehydropantoate + H+ + NADPH => NADP+ + (R)-Pantoate | cytosol | 1.1.1.169 | ilvC or WP_014495168.1 or WP_014496673.1 | -
NAD diphosphatase | H2O + NAD+ => AMP + 2 H+ + NMN | cytosol | 3.6.1.9 | WP_014491367.1 or WP_014492969.1 | -
NMN nucleosidase | H2O + NMN => H+ + Nicotinamide + Alpha-D-Ribose 5-phosphate | cytosol | 3.2.2.14 | - | -
Nicotinamidase | H2O + Nicotinamide => Nicotinate + Ammonium | cytosol | 3.5.1.19 | WP_014493685.1 or WP_014494441.1 or WP_039229379.1 | -
Nicotinic acid mononucleotide pyrophosphorylase | ATP + H2O + Nicotinate + 5-Phospho-alpha-D-ribose 1-diphosphate => ADP + Nicotinate D-ribonucleotide + Phosphate + Diphosphate | cytosol | 6.3.4.21 | WP_014497553.1 | -
NAD kinase | ATP + NAD+ => ADP + H+ + NADP+ | cytosol | 2.7.1.23 | QIH94_RS16800 | -
NAD nucleosidase | H2O + NAD+ => ADPribose + H+ + Nicotinamide | cytosol | 3.5.1.- | - | -
NAD synthase (nh3) | ATP + Deamino-NAD+ + Ammonium => AMP + H+ + NAD+ + Diphosphate | cytosol | 6.3.1.5 | WP_014496148.1 or WP_014496391.1 | -
Naphthoate synthase | O-Succinylbenzoyl-CoA => CoA + 1,4-Dihydroxy-2-naphthoate | cytosol | 4.1.3.36 | WP_014493788.1 | -
Phosphopantothenoylcysteine decarboxylase | N-((R)-4-Phosphopantothenoyl)-L-cysteine + H+ => CO2 + Pantetheine 4'-phosphate | cytosol | 4.1.1.36 | WP_014490939.1 | -
Pantetheine-phosphate adenylyltransferase | ATP + H+ + Pantetheine 4'-phosphate => Dephospho-CoA + Diphosphate | cytosol | 2.7.7.3 | coaD | -
Dephospho-CoA kinase | ATP + Dephospho-CoA => ADP + CoA + H+ | cytosol | 2.7.1.24 | WP_028169701.1 | -
Ribosylnicotinamide kinase | ATP + N Ribosylnicotinamide C11H15N2O5 => ADP + H+ + NMN | cytosol | 2.7.1.22 | WP_014495600.1 | -
Chorismate pyruvate lyase | Chorismate => 4-Hydroxybenzoate + Pyruvate | cytosol | 4.1.3.40 | - | -
Coproporphyrinogen oxidase (O2 required) | Coproporphyrinogen III + 2 H+ + O2 => 2 CO2 + 2 H2O + Protoporphyrinogen IX | cytosol | 1.3.3.3 | WP_028170425.1 | -
Protoporphyrinogen oxidase (aerobic) | 1.5 O2 + Protoporphyrinogen IX => 3 H2O + Protoporphyrin | cytosol | 1.3.3.4 | WP_014490439.1 or hemJ or WP_014494492.1 or WP_080593832.1 | -
Oxygen Independent coproporphyrinogen-III oxidase | 2 S-Adenosyl-L-methionine + Coproporphyrinogen III => 2 CO2 + 2 5'-Deoxyadenosine + 2 L-Methionine + Protoporphyrinogen IX | cytosol | 1.3.99.22 | WP_014492466.1 | -
Glutamate-1-semialdehyde aminotransferase | L-Glutamate 1-semialdehyde <=> 5-Amino-4-oxopentanoate | cytosol | 5.4.3.8 | WP_014492926.1 | -
Porphobilinogen synthase | 2 5-Amino-4-oxopentanoate => H+ + 2 H2O + Porphobilinogen | cytosol | 4.2.1.24 | WP_014494767.1 | -
Hydroxymethylbilane synthase | H2O + 4 Porphobilinogen => Hydroxymethylbilane + 4 Ammonium | cytosol | 4.3.1.8 | WP_014497482.1 | -
Uroporphyrinogen-III synthase | Hydroxymethylbilane => H2O + Uroporphyrinogen III | cytosol | 4.2.1.75 | WP_014496536.1 | -
Uroporphyrinogen methyltransferase | 2 S-Adenosyl-L-methionine + Uroporphyrinogen III => 2 S-Adenosyl-L-homocysteine + Dihydrosirohydrochlorin + H+ | cytosol | 2.1.1.107 | WP_014496536.1 or WP_014498191.1 | -
Sirohydrochlorin dehydrogenase (NAD) | Dihydrosirohydrochlorin + NAD+ => H+ + NADH + Sirohydrochlorin | cytosol | 1.3.1.76 | WP_014496536.1 or WP_014498191.1 | -
Uroporphyrinogen decarboxylase (uroporphyrinogen III) | 4 H+ + Uroporphyrinogen III => 4 CO2 + Coproporphyrinogen III | cytosol | 4.1.1.37 | WP_014497481.1 | -
Glutamyl-tRNA reductase | L-Glutamyl-tRNA(Glu) + H+ + NADPH => L-Glutamate 1-semialdehyde + NADP+ + TRNA (Glu) | cytosol | 1.2.1.70 | - | -
Glutamyl-tRNA synthetase | ATP + L-Glutamate + TRNA (Glu) => AMP + L-Glutamyl-tRNA(Glu) + Diphosphate | cytosol | 6.1.1.24 | WP_014491640.1 or WP_014494957.1 | -